AGORA2 Staphylococcus epidermidis M23864W2grey: Sphingolipid metabolism
Organism: Staphylococcus epidermidis M23864W2grey
5 reactions and 4 genes.

1. beta-D-Galactosyl-1,4-beta-D-glucosylceramide galactohydrolase
   beta-D-Galactosyl-1,4-beta-D-glucosylceramide + H2O ⇌ D-Galactose + D-glucosyl-N-acylsphingosine  (cytosol)
   Genes: HMPREF0794_RS11180

2. beta-D-Galactosyl-1,4-beta-D-glucosylceramide galactohydrolase
   beta-D-Galactosyl-1,4-beta-D-glucosylceramide + H2O ⇌ beta D-Galactose + D-glucosyl-N-acylsphingosine  (cytosol)
   Genes: HMPREF0794_RS11180

3. Sphingomyelin Phosphodiesterase, EC 3.1.4.12
   H2O + sphingomyelin betaine → choline phosphate(1-) + N-acylsphingosine + H+  (cytosol)
   Genes: HMPREF0794_RS07585 or HMPREF0794_RS05715

4. S-Adenosyl-L-Methionine:Phosphodimethylethanolamine N-Methyltransferase, EC 2.1.1.103
   Phosphodimethylethanolamine + S-Adenosyl-L-methionine ⇌ S-Adenosyl-L-homocysteine + choline phosphate(1-)  (cytosol)
   Genes: cobA

5. S-Adenosyl-L-Methionine:Methylethanolamine Phosphate N-Methyltransferase, EC 2.1.1.103
   N-methylethanolaminium phosphate(1-) + S-Adenosyl-L-methionine ⇌ Phosphodimethylethanolamine + S-Adenosyl-L-homocysteine + 2 H+  (cytosol)
   Genes: cobA